One subsystem of AGORA 1.03 Pediococcus acidilactici 7_4, a genome-scale metabolic model of Pediococcus acidilactici 7_4: 11 reactions and 12 genes.

- N6-(1,2-Dicarboxyethyl)-AMP ⇌ AMP + Fumarate in the cytosol. adenylsuccinate lyase (EC 4.3.2.2), encoded by 563194.3.peg.1189.
- (S)-2-[5-Amino-1-(5-phospho-D-ribosyl)imidazole-4-carboxamido]succinate ⇌ 5-Amino-1-(5-Phospho-D-ribosyl)imidazole-4-carboxamide + Fumarate in the cytosol. adenylosuccinate lyase (EC 4.3.2.2), encoded by 563194.3.peg.1189.
- 10-Formyltetrahydrofolate + 5-Amino-1-(5-Phospho-D-ribosyl)imidazole-4-carboxamide ⇌ 5-Formamido-1-(5-phospho-D-ribosyl)imidazole-4-carboxamide + 5,6,7,8-Tetrahydrofolate in the cytosol. Phosphoribosylaminoimidazolecarboxamide Formyltransferase (EC 2.1.2.3), encoded by 563194.3.peg.1514.
- Water + IMP ⇌ 5-Formamido-1-(5-phospho-D-ribosyl)imidazole-4-carboxamide in the cytosol. IMP Cyclohydrolase (EC 2.1.2.3, 3.5.4.10), encoded by 563194.3.peg.1514.
- L-glutamine + Water + 5-Phospho-alpha-D-ribose 1-diphosphate → L-glutamate(1-) + Diphosphate + 5-Phospho-beta-D-ribosylamine in the cytosol. Glutamine Phosphoribosyldiphosphate Amidotransferase (EC 2.4.2.14), encoded by 563194.3.peg.1517.
- ATP + Glycine + 5-Phospho-beta-D-ribosylamine → ADP + N1-(5-Phospho-D-ribosyl)glycinamide + proton + hydrogenphosphate in the cytosol. phosphoribosylglycinamide synthetase, encoded by 563194.3.peg.1513.
- 10-Formyltetrahydrofolate + N1-(5-Phospho-D-ribosyl)glycinamide → N2-Formyl-N1-(5-phospho-D-ribosyl)glycinamide + proton + 5,6,7,8-Tetrahydrofolate in the cytosol. phosphoribosylglycinamide formyltransferase, irreversible, encoded by 563194.3.peg.1515.
- ATP + N2-Formyl-N1-(5-phospho-D-ribosyl)glycinamide + L-glutamine + Water → ADP + 2-(Formamido)-N1-(5-phospho-D-ribosyl)acetamidine + L-glutamate(1-) + proton + hydrogenphosphate in the cytosol. Phosphoribosylformylglycinamidine Synthase (EC 6.3.5.3), encoded by 563194.3.peg.1518 or (563194.3.peg.1519 and 563194.3.peg.1520).
- ATP + 2-(Formamido)-N1-(5-phospho-D-ribosyl)acetamidine → ADP + 5-amino-1-(5-phospho-D-ribosyl)imidazole + 2 proton + hydrogenphosphate in the cytosol. phosphoribosylaminoimidazole synthase (EC 6.3.3.1), encoded by 563194.3.peg.1516.
- 5-amino-1-(5-phospho-D-ribosyl)imidazole + ATP + Bicarbonate → 5-amino-1-(5-phospho-D-ribosyl)imidazole-4-carboxylate + ADP + proton + hydrogenphosphate in the cytosol. Phosphoribosylaminoimidazole carboxylase, encoded by 563194.3.peg.1522 and 563194.3.peg.1523.
- 5-amino-1-(5-phospho-D-ribosyl)imidazole-4-carboxylate + L-aspartate(1-) + ATP → (S)-2-[5-Amino-1-(5-phospho-D-ribosyl)imidazole-4-carboxamido]succinate + ADP + proton + hydrogenphosphate in the cytosol. phosphoribosylaminoimidazolesuccinocarboxamide synthase (EC 6.3.2.6), encoded by 563194.3.peg.1521.

Genes: 563194.3.peg.1189, 563194.3.peg.1514, 563194.3.peg.1522, 563194.3.peg.1523, 563194.3.peg.1515, 563194.3.peg.1517, 563194.3.peg.1513, 563194.3.peg.1516, 563194.3.peg.1521, 563194.3.peg.1518, 563194.3.peg.1519, 563194.3.peg.1520

Subsystem: Purine synthesis